Cardiolipin Biosynthesis CL(18:3(9Z,12Z,15Z)/20:0/20:0/20:4(8Z,11Z,14Z,17Z)) (SMP0086543, PW087562)

Organism: Caenorhabditis elegans
Category: Metabolic

Description
Cardiolipin (CL) is an important component of the inner mitochondrial membrane where it constitutes about 20% of the total lipid composition. It is essential for the optimal function of numerous enzymes that are involved in mitochondrial energy metabolism (Wikipedia). Cardiolipin biosynthesis occurs mainly in the mitochondria, but there also exists an alternative synthesis route for CDP-diacylglycerol that takes place in the endoplasmic reticulum. This second route may supplement this pathway. All membrane-localized enzymes are coloured dark green in the image. First, dihydroxyacetone phosphate (or glycerone phosphate) from glycolysis is used by the cytosolic enzyme glycerol-3-phosphate dehydrogenase [NAD(+)] to synthesize sn-glycerol 3-phosphate. Second, the mitochondrial outer membrane enzyme glycerol-3-phosphate acyltransferase esterifies an acyl-group to the sn-1 position of sn-glycerol 3-phosphate to form 1-acyl-sn-glycerol 3-phosphate (lysophosphatidic acid or LPA). Third, the enzyme 1-acyl-sn-glycerol-3-phosphate acyltransferase converts LPA into phosphatidic acid (PA or 1,2-diacyl-sn-glycerol 3-phosphate) by esterifying an acyl-group to the sn-2 position of the glycerol backbone. PA is then transferred to the inner mitochondrial membrane to continue cardiolipin synthesis. Fourth, magnesium-dependent phosphatidate cytidylyltransferase catalyzes the conversion of PA into CDP-diacylglycerol. Fifth, CDP-diacylglycerol--glycerol-3-phosphate 3-phosphatidyltransferase synthesizes phosphatidylglycerophosphate (PGP). Sixth, phosphatidylglycerophosphatase and protein-tyrosine phosphatase dephosphorylates PGP to form phosphatidylglycerol (PG). Last, cardiolipin synthase catalyzes the synthesis of cardiolipin by transferring a phosphatidyl group from a second CDP-diacylglycerol to PG.

Proteins
Probable glycerol-3-phosphate dehydrogenase 2 (gpdh-2, P34517); Probable cardiolipin synthase (CMP-forming) (crls-1, O01916); Uncharacterized protein (F13D11.3, Q19388); CDP-diacylglycerol--glycerol-3-phosphate 3-phosphatidyltransferase (pgs-1, Q9BL79); Phosphatidate cytidylyltransferase (cdgs-1, P53439); Putative 1-acyl-sn-glycerol-3-phosphate acyltransferase acl-1 (acl-1, Q93841); Probable glycerol-3-phosphate acyltransferase, mitochondrial (acl-6, Q22949)

Metabolites
CDP-DG(18:3(9Z,12Z,15Z)/20:0); CDP-DG(20:0/20:4(8Z,11Z,14Z,17Z)); CL(18:3(9Z,12Z,15Z)/20:0/20:0/20:4(8Z,11Z,14Z,17Z)); Coenzyme A; Cytidine monophosphate; Cytidine triphosphate; Dihydroxyacetone phosphate; Eicosanoyl-CoA; Glycerol 3-phosphate; Hydrogen Ion; LPA(18:3(9Z,12Z,15Z)/0:0); NAD; NADH; PA(18:3(9Z,12Z,15Z)/20:0); PG(18:3(9Z,12Z,15Z)/20:0); PGP(18:3(9Z,12Z,15Z)/20:0); Phosphate; Pyrophosphate; Water; alpha-Linolenoyl-CoA

Steps
1. NADH + Dihydroxyacetone phosphate + Hydrogen Ion => NAD + Glycerol 3-phosphate; catalyst: Glycerol-3-phosphate dehydrogenase [NAD(+)], cytoplasmic (gpdh-2)
2. alpha-Linolenoyl-CoA + Glycerol 3-phosphate => Coenzyme A + LPA(18:3(9Z,12Z,15Z)/0:0); catalyst: Probable glycerol-3-phosphate acyltransferase, mitochondrial (acl-6)
3. Eicosanoyl-CoA + LPA(18:3(9Z,12Z,15Z)/0:0) => Coenzyme A + PA(18:3(9Z,12Z,15Z)/20:0); catalyst: Putative 1-acyl-sn-glycerol-3-phosphate acyltransferase acl-1 (acl-1)
4. Transport: PA(18:3(9Z,12Z,15Z)/20:0) [Mitochondrial Outer Membrane] => PA(18:3(9Z,12Z,15Z)/20:0) [Mitochondrial Inner Membrane]
5. PA(18:3(9Z,12Z,15Z)/20:0) + Cytidine triphosphate => CDP-DG(18:3(9Z,12Z,15Z)/20:0) + Pyrophosphate; catalyst: Phosphatidate cytidylyltransferase (cdgs-1); EC 2.7.7.41
6. CDP-DG(18:3(9Z,12Z,15Z)/20:0) + Glycerol 3-phosphate => Cytidine monophosphate + PGP(18:3(9Z,12Z,15Z)/20:0); catalyst: CDP-diacylglycerol--glycerol-3-phosphate 3-phosphatidyltransferase (pgs-1); EC 2.7.8.5
7. Water + PGP(18:3(9Z,12Z,15Z)/20:0) => PG(18:3(9Z,12Z,15Z)/20:0) + Phosphate; catalyst: Uncharacterized protein (F13D11.3)
8. PG(18:3(9Z,12Z,15Z)/20:0) + CDP-DG(20:0/20:4(8Z,11Z,14Z,17Z)) => Cytidine monophosphate + CL(18:3(9Z,12Z,15Z)/20:0/20:0/20:4(8Z,11Z,14Z,17Z)); catalyst: Probable cardiolipin synthase (CMP-forming) (crls-1)

Linked pathways
Glycolysis via Dihydroxyacetone phosphate